Histidine metabolism in Beijerinckia indica subsp. indica ATCC 9039
Subsystem of KBase model GCF_000019845.1, a genome-scale metabolic model of Beijerinckia indica subsp. indica ATCC 9039. It holds 12 reactions and 14 genes.
The model file names no subsystems; reactions are grouped by the subsystem or pathway that their identifiers have in BiGG, VMH, KEGG or MetaCyc, so a group may be only a fragment of its pathway.

1. 5-Amino-2-oxopentanoate:2-oxoglutarate aminotransferase (rxn02320_c0), EC 2.6.1.9
   2-Oxoglutarate + L-histidinol-phosphate <=> L-Glutamate + imidazole acetol-phosphate  (cytosol)
   Genes: BIND_RS01560
   KEGG R03243

2. N-Formyl-L-glutamate amidohydrolase (rxn00375_c0), EC 3.5.1.68
   H2O + N-Formyl-L-glutamate <=> L-Glutamate + Formate  (cytosol)
   Genes: BIND_RS18525
   KEGG R00525

3. 1-(5-phospho-D-ribosyl)-ATP:diphosphate phospho-alpha-D-ribosyl-transferase (rxn00789_c0), EC 2.4.2.17
   ATP + PRPP => PPi + H+ + Phosphoribosyl-ATP  (cytosol)
   Genes: BIND_RS08985 or BIND_RS08990
   KEGG R01071

4. Phosphoribosyl-ATP pyrophosphohydrolase (rxn02834_c0), EC 3.6.1.31
   H2O + Phosphoribosyl-ATP => PPi + 2 H+ + Phosphoribosyl-AMP  (cytosol)
   Genes: BIND_RS01210 and BIND_RS08005
   KEGG R04035

5. 1-(5-phospho-D-ribosyl)-AMP 1,6-hydrolase (rxn02835_c0), EC 3.5.4.19
   H2O + Phosphoribosyl-AMP <=> phosphoribosylformiminoaicar-phosphate  (cytosol)
   Genes: BIND_RS01210 and BIND_RS08005
   KEGG R04037

6. N-(5'-Phospho-D-ribosylformimino)-5-amino-1- (5''-phospho-D-ribosyl)-4-imidazolecarboxamide ketol-isomerase (rxn03175_c0), EC 5.3.1.16
   H+ + phosphoribosylformiminoaicar-phosphate <=> phosphoribulosylformimino-AICAR-phosphate  (cytosol)
   Genes: BIND_RS01230
   KEGG R04640

7. Imidazole-glycerol-3-phosphate synthase (rxn03135_c0), EC 2.4.2.-, 4.1.3.-, 4.3.2.10
   L-Glutamine + phosphoribulosylformimino-AICAR-phosphate => L-Glutamate + 2 H+ + D-erythro-imidazol-glycerol-phosphate + AICAR  (cytosol)
   Genes: BIND_RS01235 and BIND_RS01215
   KEGG R04558

8. D-erythro-1-(Imidazol-4-yl)glycerol 3-phosphate hydro-lyase (rxn02473_c0), EC 4.2.1.19
   D-erythro-imidazol-glycerol-phosphate => H2O + imidazole acetol-phosphate  (cytosol)
   Genes: BIND_RS01245
   KEGG R03457

9. L-Histidinol-phosphate phosphohydrolase (rxn02160_c0), EC 3.1.3.15
   H2O + L-histidinol-phosphate => Phosphate + L-Histidinol  (cytosol)
   Genes: BIND_RS18520
   KEGG R03013

10. L-Histidinol:NAD+ oxidoreductase (rxn02159_c0), EC 1.1.1.23
   NAD + L-Histidinol <=> NADH + H+ + L-Histidinal  (cytosol)
   Genes: BIND_RS03440
   KEGG R03012

11. L-Histidinal:NAD+ oxidoreductase (rxn00863_c0), EC 1.1.1.23
   H2O + NAD + L-Histidinal => NADH + 2 H+ + L-Histidine  (cytosol)
   Genes: BIND_RS03440
   KEGG R01163

12. Imidazole acetaldehyde:NAD+ oxidoreductase (rxn02853_c0), EC 1.2.1.3
   H2O + NAD + Imidazole acetaldehyde => NADH + 2 H+ + 4-Imidazoleacetate  (cytosol)
   Genes: BIND_RS14385 and BIND_RS00210
   KEGG R04065